# Cardiolipin Biosynthesis CL(18:4(6Z,9Z,12Z,15Z)/22:6(4Z,7Z,10Z,13Z,16Z,19Z)/16:1(9Z)/14:0) (SMP0342942)

Organism: Mus musculus
Category: Metabolite Pathway / Metabolic

## Description
Cardiolipin (CL) is an important component of the inner mitochondrial membrane where it constitutes about 20% of the total lipid composition. It is essential for the optimal function of numerous enzymes that are involved in mitochondrial energy metabolism (Wikipedia). Cardiolipin biosynthesis occurs mainly in the mitochondria, but there also exists an alternative synthesis route for CDP-diacylglycerol that takes place in the endoplasmic reticulum. This second route may supplement this pathway. All membrane-localized enzymes are coloured dark green in the image. First, dihydroxyacetone phosphate (or glycerone phosphate) from glycolysis is used by the cytosolic enzyme glycerol-3-phosphate dehydrogenase [NAD(+)] to synthesize sn-glycerol 3-phosphate. Second, the mitochondrial outer membrane enzyme glycerol-3-phosphate acyltransferase esterifies an acyl-group to the sn-1 position of sn-glycerol 3-phosphate to form 1-acyl-sn-glycerol 3-phosphate (lysophosphatidic acid or LPA). Third, the enzyme 1-acyl-sn-glycerol-3-phosphate acyltransferase converts LPA into phosphatidic acid (PA or 1,2-diacyl-sn-glycerol 3-phosphate) by esterifying an acyl-group to the sn-2 position of the glycerol backbone. PA is then transferred to the inner mitochondrial membrane to continue cardiolipin synthesis. Fourth, magnesium-dependent phosphatidate cytidylyltransferase catalyzes the conversion of PA into CDP-diacylglycerol. Fifth, CDP-diacylglycerol--glycerol-3-phosphate 3-phosphatidyltransferase synthesizes phosphatidylglycerophosphate (PGP). Sixth, phosphatidylglycerophosphatase and protein-tyrosine phosphatase dephosphorylates PGP to form phosphatidylglycerol (PG). Last, cardiolipin synthase catalyzes the synthesis of cardiolipin by transferring a phosphatidyl group from a second CDP-diacylglycerol to PG. It requires a divalent metal cation cofactor.

## References
PMID 3027100, PMID 3755721, PMID 3015943, PMID 1721057, PMID 16682971, PMID 16141072